Pathway: Biosynthesis of amino acids - Herbaspirillum huttiense
KEGG pathway hhf01230
Organism: Herbaspirillum huttiense (Prokaryotes > Bacteria > Betaproteobacteria > Herbaspirillum)
Genes are placed on KEGG's reference pathway by orthology. The organism may not use every step.
Only part of this genome's gene assignments is listed here.
Class: Pathway map

Valine/isoleucine biosynthesis, pyruvate => valine / 2-oxobutanoate => isoleucine (module M00019, complete in this genome):
1. Pyruvate => (S)-2-Acetolactate. (S)-2-Acetolactate + CO2 <=> 2 Pyruvate (R00226, EC 2.2.1.6). Catalysed by acetolactate synthase I/II/III large subunit: E2K99_08770, E2K99_20290, E2K99_23245; acetolactate synthase I/III small subunit: ilvN (E2K99_08775).
2. (S)-2-Acetolactate <=> 3-Hydroxy-3-methyl-2-oxobutanoic acid (R05071, EC 1.1.1.86). Catalysed by ketol-acid reductoisomerase: ilvC (E2K99_08780).
3. 3-Hydroxy-3-methyl-2-oxobutanoic acid => (R)-2,3-Dihydroxy-3-methylbutanoate. (R)-2,3-Dihydroxy-3-methylbutanoate + NADP+ <=> 3-Hydroxy-3-methyl-2-oxobutanoic acid + NADPH + H+ (R04440, EC 1.1.1.86). Catalysed by ketol-acid reductoisomerase: ilvC.
- Alternative to steps 2-3: (S)-2-Acetolactate => (R)-2,3-Dihydroxy-3-methylbutanoate. (R)-2,3-Dihydroxy-3-methylbutanoate + NADP+ <=> (S)-2-Acetolactate + NADPH + H+ (R04439, EC 1.1.1.86). Catalysed by ketol-acid reductoisomerase: ilvC.
4. (R)-2,3-Dihydroxy-3-methylbutanoate => 3-Methyl-2-oxobutanoic acid. (R)-2,3-Dihydroxy-3-methylbutanoate <=> 3-Methyl-2-oxobutanoic acid + H2O (R04441, EC 4.2.1.9). Catalysed by dihydroxy-acid dehydratase: ilvD (E2K99_03080).
5. 3-Methyl-2-oxobutanoic acid <=> L-Valine. L-Valine + 2-Oxoglutarate <=> 3-Methyl-2-oxobutanoic acid + L-Glutamate (R01214, EC 2.6.1.42). Catalysed by branched-chain amino acid aminotransferase: E2K99_03675.
6. New starting compound: 2-Oxobutanoate => (S)-2-Aceto-2-hydroxybutanoate. Pyruvate + 2-Oxobutanoate <=> (S)-2-Aceto-2-hydroxybutanoate + CO2 (R08648, EC 2.2.1.6). Catalysed by acetolactate synthase I/II/III large subunit: E2K99_08770, E2K99_20290, E2K99_23245; acetolactate synthase I/III small subunit: ilvN.
7. (S)-2-Aceto-2-hydroxybutanoate <=> (R)-3-Hydroxy-3-methyl-2-oxopentanoate (R05069, EC 1.1.1.86). Catalysed by ketol-acid reductoisomerase: ilvC.
8. (R)-3-Hydroxy-3-methyl-2-oxopentanoate => (R)-2,3-Dihydroxy-3-methylpentanoate. (R)-2,3-Dihydroxy-3-methylpentanoate + NADP+ <=> (R)-3-Hydroxy-3-methyl-2-oxopentanoate + NADPH + H+ (R05068, EC 1.1.1.86). Catalysed by ketol-acid reductoisomerase: ilvC.
9. (R)-2,3-Dihydroxy-3-methylpentanoate => (S)-3-Methyl-2-oxopentanoic acid. (R)-2,3-Dihydroxy-3-methylpentanoate <=> (S)-3-Methyl-2-oxopentanoic acid + H2O (R05070, EC 4.2.1.9). Catalysed by dihydroxy-acid dehydratase: ilvD.
10. (S)-3-Methyl-2-oxopentanoic acid <=> L-Isoleucine. L-Isoleucine + 2-Oxoglutarate <=> (S)-3-Methyl-2-oxopentanoic acid + L-Glutamate (R02199, EC 2.6.1.42). Catalysed by branched-chain amino acid aminotransferase: E2K99_03675.

Lysine biosynthesis, succinyl-DAP pathway, aspartate => lysine (module M00016, complete in this genome):
1. L-Aspartate => 4-Phospho-L-aspartate. ATP + L-Aspartate <=> ADP + 4-Phospho-L-aspartate (R00480, EC 2.7.2.4). Catalysed by aspartate kinase: E2K99_11190.
2. 4-Phospho-L-aspartate => L-Aspartate 4-semialdehyde. L-Aspartate 4-semialdehyde + Orthophosphate + NADP+ <=> 4-Phospho-L-aspartate + NADPH + H+ (R02291, EC 1.2.1.11). Catalysed by aspartate-semialdehyde dehydrogenase: asd (E2K99_16970).
3. L-Aspartate 4-semialdehyde => (2S,4S)-4-Hydroxy-2,3,4,5-tetrahydrodipicolinate. L-Aspartate 4-semialdehyde + Pyruvate <=> (2S,4S)-4-Hydroxy-2,3,4,5-tetrahydrodipicolinate + H2O (R10147, EC 4.3.3.7). Catalysed by 4-hydroxy-tetrahydrodipicolinate synthase: E2K99_16870.
4. (2S,4S)-4-Hydroxy-2,3,4,5-tetrahydrodipicolinate => 2,3,4,5-Tetrahydrodipicolinate. 2,3,4,5-Tetrahydrodipicolinate + NAD+ + H2O <=> (2S,4S)-4-Hydroxy-2,3,4,5-tetrahydrodipicolinate + NADH + H+ (R04198, EC 1.17.1.8). Catalysed by 4-hydroxy-tetrahydrodipicolinate reductase: dapB (E2K99_03375). Alternatively: 2,3,4,5-Tetrahydrodipicolinate + NADP+ + H2O <=> (2S,4S)-4-Hydroxy-2,3,4,5-tetrahydrodipicolinate + NADPH + H+ (R04199, EC 1.17.1.8). Catalysed by 4-hydroxy-tetrahydrodipicolinate reductase: dapB.
5. 2,3,4,5-Tetrahydrodipicolinate => N-Succinyl-2-L-amino-6-oxoheptanedioate. Succinyl-CoA + 2,3,4,5-Tetrahydrodipicolinate + H2O <=> CoA + N-Succinyl-2-L-amino-6-oxoheptanedioate (R04365, EC 2.3.1.117). Catalysed by 2,3,4,5-tetrahydropyridine-2,6-dicarboxylate N-succinyltransferase: dapD (E2K99_11295), E2K99_17970.
6. N-Succinyl-2-L-amino-6-oxoheptanedioate => N-Succinyl-LL-2,6-diaminoheptanedioate. N-Succinyl-LL-2,6-diaminoheptanedioate + 2-Oxoglutarate <=> N-Succinyl-2-L-amino-6-oxoheptanedioate + L-Glutamate (R04475, EC 2.6.1.17). Catalysed by acetylornithine/N-succinyldiaminopimelate aminotransferase: E2K99_17270; N-succinyldiaminopimelate aminotransferase: E2K99_11300.
7. N-Succinyl-LL-2,6-diaminoheptanedioate => LL-2,6-Diaminoheptanedioate. N-Succinyl-LL-2,6-diaminoheptanedioate + H2O <=> Succinate + LL-2,6-Diaminoheptanedioate (R02734, EC 3.5.1.18). Catalysed by succinyl-diaminopimelate desuccinylase: dapE (E2K99_11285), E2K99_25015.
8. LL-2,6-Diaminoheptanedioate <=> meso-2,6-Diaminoheptanedioate (R02735, EC 5.1.1.7). Catalysed by diaminopimelate epimerase: dapF (E2K99_22150).
9. meso-2,6-Diaminoheptanedioate => L-Lysine. meso-2,6-Diaminoheptanedioate <=> L-Lysine + CO2 (R00451, EC 4.1.1.20). Catalysed by diaminopimelate decarboxylase: lysA (E2K99_01230).

Histidine biosynthesis, PRPP => histidine (module M00026, complete in this genome):
1. 5-Phospho-alpha-D-ribose 1-diphosphate => 1-(5-Phospho-D-ribosyl)-ATP. 1-(5-Phospho-D-ribosyl)-ATP + Diphosphate <=> ATP + 5-Phospho-alpha-D-ribose 1-diphosphate (R01071, EC 2.4.2.17). Catalysed by ATP phosphoribosyltransferase: E2K99_21220.
2. 1-(5-Phospho-D-ribosyl)-ATP => Phosphoribosyl-AMP. 1-(5-Phospho-D-ribosyl)-ATP + H2O <=> Phosphoribosyl-AMP + Diphosphate (R04035, EC 3.6.1.31). Catalysed by phosphoribosyl-ATP pyrophosphohydrolase: E2K99_21175.
3. Phosphoribosyl-AMP => 5-(5-Phospho-D-ribosylaminoformimino)-1-(5-phosphoribosyl)-imidazole-4-carboxamide. Phosphoribosyl-AMP + H2O <=> 5-(5-Phospho-D-ribosylaminoformimino)-1-(5-phosphoribosyl)-imidazole-4-carboxamide (R04037, EC 3.5.4.19). Catalysed by phosphoribosyl-AMP cyclohydrolase: hisI (E2K99_21180).
4. 5-(5-Phospho-D-ribosylaminoformimino)-1-(5-phosphoribosyl)-imidazole-4-carboxamide <=> N-(5'-Phospho-D-1'-ribulosylformimino)-5-amino-1-(5''-phospho-D-ribosyl)-4-imidazolecarboxamide (R04640, EC 5.3.1.16). Catalysed by phosphoribosylformimino-5-aminoimidazole carboxamide ribotide isomerase: hisA (E2K99_21190).
5. N-(5'-Phospho-D-1'-ribulosylformimino)-5-amino-1-(5''-phospho-D-ribosyl)-4-imidazolecarboxamide => D-erythro-1-(Imidazol-4-yl)glycerol 3-phosphate. N-(5'-Phospho-D-1'-ribulosylformimino)-5-amino-1-(5''-phospho-D-ribosyl)-4-imidazolecarboxamide + L-Glutamine <=> D-erythro-1-(Imidazol-4-yl)glycerol 3-phosphate + 1-(5'-Phosphoribosyl)-5-amino-4-imidazolecarboxamide + L-Glutamate (R04558, EC 4.3.2.10). Catalysed by imidazole glycerol-phosphate synthase subunit HisF: hisF (E2K99_21185); imidazole glycerol-phosphate synthase subunit HisH: hisH (E2K99_21195).
6. D-erythro-1-(Imidazol-4-yl)glycerol 3-phosphate => 3-(Imidazol-4-yl)-2-oxopropyl phosphate. D-erythro-1-(Imidazol-4-yl)glycerol 3-phosphate <=> 3-(Imidazol-4-yl)-2-oxopropyl phosphate + H2O (R03457, EC 4.2.1.19). Catalysed by imidazoleglycerol-phosphate dehydratase: hisB (E2K99_21200).
7. 3-(Imidazol-4-yl)-2-oxopropyl phosphate => L-Histidinol phosphate. L-Histidinol phosphate + 2-Oxoglutarate <=> 3-(Imidazol-4-yl)-2-oxopropyl phosphate + L-Glutamate (R03243, EC 2.6.1.9). Catalysed by histidinol-phosphate aminotransferase: E2K99_21205, E2K99_24780.
8. L-Histidinol phosphate => L-Histidinol. L-Histidinol phosphate + H2O <=> L-Histidinol + Orthophosphate (R03013, EC 3.1.3.15). Catalysed by histidinol-phosphatase: hisN (E2K99_23230); histidinol-phosphatase: E2K99_03495.
9. L-Histidinol => L-Histidinal. L-Histidinol + NAD+ <=> L-Histidinal + NADH + H+ (R03012, EC 1.1.1.23). Catalysed by histidinol dehydrogenase: hisD (E2K99_21215).
10. L-Histidinal => L-Histidine. L-Histidinal + H2O + NAD+ <=> L-Histidine + NADH + H+ (R01163, EC 1.1.1.23). Catalysed by histidinol dehydrogenase: hisD.

Tryptophan biosynthesis, chorismate => tryptophan (module M00023, complete in this genome):
1. Chorismate => Anthranilate. Chorismate + Ammonia <=> Anthranilate + Pyruvate + H2O (R00985, EC 4.1.3.27). Catalysed by anthranilate synthase component I: E2K99_19990; anthranilate synthase component II: E2K99_19995. Alternatively: Chorismate + L-Glutamine <=> Anthranilate + Pyruvate + L-Glutamate (R00986, EC 4.1.3.27). Catalysed by anthranilate synthase component I: E2K99_19990; anthranilate synthase component II: E2K99_19995.
2. Anthranilate => N-(5-Phospho-D-ribosyl)anthranilate. N-(5-Phospho-D-ribosyl)anthranilate + Diphosphate <=> Anthranilate + 5-Phospho-alpha-D-ribose 1-diphosphate (R01073, EC 2.4.2.18). Catalysed by anthranilate phosphoribosyltransferase: trpD (E2K99_20000).
3. N-(5-Phospho-D-ribosyl)anthranilate <=> 1-(2-Carboxyphenylamino)-1-deoxy-D-ribulose 5-phosphate (R03509, EC 5.3.1.24). Catalysed by phosphoribosylanthranilate isomerase: E2K99_16955.
4. 1-(2-Carboxyphenylamino)-1-deoxy-D-ribulose 5-phosphate => Indoleglycerol phosphate. 1-(2-Carboxyphenylamino)-1-deoxy-D-ribulose 5-phosphate <=> Indoleglycerol phosphate + CO2 + H2O (R03508, EC 4.1.1.48). Catalysed by indole-3-glycerol phosphate synthase: trpC (E2K99_20005).
5. Indoleglycerol phosphate => L-Tryptophan. L-Serine + Indoleglycerol phosphate <=> L-Tryptophan + D-Glyceraldehyde 3-phosphate + H2O (R02722, EC 4.2.1.20). Catalysed by tryptophan synthase alpha chain: E2K99_16945; tryptophan synthase beta chain: trpB (E2K99_16950).

Ornithine biosynthesis, glutamate => ornithine (module M00028, complete in this genome):
1. L-Glutamate => N-Acetyl-L-glutamate. Acetyl-CoA + L-Glutamate <=> CoA + N-Acetyl-L-glutamate (R00259, EC 2.3.1.1). Catalysed by glutamate N-acetyltransferase / amino-acid N-acetyltransferase: argJ (E2K99_01845); amino-acid N-acetyltransferase: E2K99_17905.
2. N-Acetyl-L-glutamate => N-Acetyl-L-glutamate 5-phosphate. ATP + N-Acetyl-L-glutamate <=> ADP + N-Acetyl-L-glutamate 5-phosphate (R02649, EC 2.7.2.8). Catalysed by acetylglutamate kinase: argB (E2K99_22190).
3. N-Acetyl-L-glutamate 5-phosphate => N-Acetyl-L-glutamate 5-semialdehyde. N-Acetyl-L-glutamate 5-semialdehyde + Orthophosphate + NADP+ <=> N-Acetyl-L-glutamate 5-phosphate + NADPH + H+ (R03443, EC 1.2.1.38). Catalysed by N-acetyl-gamma-glutamyl-phosphate reductase: argC (E2K99_14645), E2K99_19675.
4. N-Acetyl-L-glutamate 5-semialdehyde => N-Acetylornithine. N-Acetylornithine + 2-Oxoglutarate <=> N-Acetyl-L-glutamate 5-semialdehyde + L-Glutamate (R02283, EC 2.6.1.11). Catalysed by acetylornithine/N-succinyldiaminopimelate aminotransferase: E2K99_17270.
5. N-Acetylornithine => L-Ornithine. N-Acetylornithine + H2O <=> Acetate + L-Ornithine (R00669, EC 3.5.1.16). Catalysed by acetylornithine deacetylase: argE (E2K99_14555), argE (E2K99_16515). Alternatively: N-Acetylornithine + L-Glutamate <=> L-Ornithine + N-Acetyl-L-glutamate (R02282, EC 2.3.1.35). Catalysed by glutamate N-acetyltransferase / amino-acid N-acetyltransferase: argJ.

Glycolysis, core module involving three-carbon compounds (module M00002, complete in this genome):
1. Glycerone phosphate <=> D-Glyceraldehyde 3-phosphate. D-Glyceraldehyde 3-phosphate <=> Glycerone phosphate (R01015, EC 5.3.1.1). Catalysed by triosephosphate isomerase (TIM): E2K99_08925.
2. D-Glyceraldehyde 3-phosphate <=> 3-Phospho-D-glyceroyl phosphate. D-Glyceraldehyde 3-phosphate + Orthophosphate + NAD+ <=> 3-Phospho-D-glyceroyl phosphate + NADH + H+ (R01061, EC 1.2.1.12). Catalysed by glyceraldehyde 3-phosphate dehydrogenase (phosphorylating): gap (E2K99_07125).
3. 3-Phospho-D-glyceroyl phosphate <=> 3-Phospho-D-glycerate. ATP + 3-Phospho-D-glycerate <=> ADP + 3-Phospho-D-glyceroyl phosphate (R01512, EC 2.7.2.3). Catalysed by phosphoglycerate kinase: E2K99_03690.
4. 3-Phospho-D-glycerate <=> 2-Phospho-D-glycerate. 2-Phospho-D-glycerate <=> 3-Phospho-D-glycerate (R01518, EC 5.4.2.11). Catalysed by 2,3-bisphosphoglycerate-dependent phosphoglycerate mutase: gpmA (E2K99_01075); 2,3-bisphosphoglycerate-dependent phosphoglycerate mutase: E2K99_02325.
5. 2-Phospho-D-glycerate <=> Phosphoenolpyruvate. 2-Phospho-D-glycerate <=> Phosphoenolpyruvate + H2O (R00658, EC 4.2.1.11). Catalysed by enolase 1/2/3: E2K99_14525.
6. Phosphoenolpyruvate => Pyruvate. ATP + Pyruvate <=> ADP + Phosphoenolpyruvate (R00200, EC 2.7.1.40). Catalysed by pyruvate kinase: pyk (E2K99_03695), pyk (E2K99_16765).

Threonine biosynthesis, aspartate => homoserine => threonine (module M00018, complete in this genome):
1. L-Aspartate => 4-Phospho-L-aspartate. Reaction R00480 (E2K99_11190), as in step 1 of module M00016.
2. 4-Phospho-L-aspartate => L-Aspartate 4-semialdehyde. Reaction R02291 (asd), as in step 2 of module M00016.
3. L-Aspartate 4-semialdehyde => L-Homoserine. L-Homoserine + NAD+ <=> L-Aspartate 4-semialdehyde + NADH + H+ (R01773, EC 1.1.1.3). Catalysed by homoserine dehydrogenase: E2K99_10940. Alternatively: L-Homoserine + NADP+ <=> L-Aspartate 4-semialdehyde + NADPH + H+ (R01775, EC 1.1.1.3). Catalysed by homoserine dehydrogenase: E2K99_10940.
4. L-Homoserine => O-Phospho-L-homoserine. ATP + L-Homoserine <=> ADP + O-Phospho-L-homoserine (R01771, EC 2.7.1.39). Catalysed by homoserine kinase type II: E2K99_02545.
5. O-Phospho-L-homoserine => L-Threonine. O-Phospho-L-homoserine + H2O <=> L-Threonine + Orthophosphate (R01466, EC 4.2.3.1). Catalysed by threonine synthase: E2K99_06245, E2K99_10950.

Pentose phosphate pathway, non-oxidative phase, fructose-6P => ribose-5P (module M00007, complete in this genome):
1. D-Fructose 6-phosphate + D-Glyceraldehyde 3-phosphate <=> D-Erythrose 4-phosphate + D-Xylulose 5-phosphate (R01067, EC 2.2.1.1). Catalysed by transketolase: tkt (E2K99_02970), E2K99_05275, E2K99_05280, tkt (E2K99_07115), E2K99_22620, E2K99_22625.
2. D-Erythrose 4-phosphate + D-Fructose 6-phosphate <=> Sedoheptulose 7-phosphate + D-Glyceraldehyde 3-phosphate. Sedoheptulose 7-phosphate + D-Glyceraldehyde 3-phosphate <=> D-Erythrose 4-phosphate + D-Fructose 6-phosphate (R08575, EC 2.2.1.2). Catalysed by transaldolase: tal (E2K99_05225).
3. Sedoheptulose 7-phosphate + D-Glyceraldehyde 3-phosphate <=> D-Ribose 5-phosphate + D-Xylulose 5-phosphate (R01641, EC 2.2.1.1). Catalysed by transketolase: tkt, E2K99_05275, E2K99_05280, E2K99_22620, E2K99_22625.
4. D-Xylulose 5-phosphate <=> D-Ribulose 5-phosphate. D-Ribulose 5-phosphate <=> D-Xylulose 5-phosphate (R01529, EC 5.1.3.1). Catalysed by ribulose-phosphate 3-epimerase: E2K99_19980.
5. D-Ribulose 5-phosphate <=> D-Ribose 5-phosphate. D-Ribose 5-phosphate <=> D-Ribulose 5-phosphate (R01056, EC 5.3.1.6). Catalysed by ribose 5-phosphate isomerase A: rpiA (E2K99_17925); ribose 5-phosphate isomerase B: rpiB (E2K99_05215).

Serine biosynthesis, glycerate-3P => serine (module M00020, complete in this genome):
1. 3-Phospho-D-glycerate <=> 3-Phosphonooxypyruvate. 3-Phospho-D-glycerate + NAD+ <=> 3-Phosphonooxypyruvate + NADH + H+ (R01513, EC 1.1.1.95). Catalysed by D-3-phosphoglycerate dehydrogenase / 2-oxoglutarate reductase: E2K99_22255, E2K99_23445.
2. 3-Phosphonooxypyruvate <=> O-Phospho-L-serine. O-Phospho-L-serine + 2-Oxoglutarate <=> 3-Phosphonooxypyruvate + L-Glutamate (R04173, EC 2.6.1.52). Catalysed by phosphoserine aminotransferase: serC (E2K99_18795).
3. O-Phospho-L-serine => L-Serine. O-Phospho-L-serine + H2O <=> L-Serine + Orthophosphate (R00582, EC 3.1.3.3). Catalysed by phosphoserine phosphatase: serB (E2K99_15530).

Phenylalanine biosynthesis, chorismate => phenylpyruvate => phenylalanine (module M00024, complete in this genome):
1. Chorismate <=> Prephenate (R01715, EC 5.4.99.5). Catalysed by chorismate mutase: aroQ (E2K99_02470); chorismate mutase / prephenate dehydratase: pheA (E2K99_18790).
2. Prephenate => Phenylpyruvate. Prephenate <=> Phenylpyruvate + H2O + CO2 (R01373, EC 4.2.1.51, 4.2.1.91). Catalysed by cyclohexadienyl dehydratase: E2K99_22490; chorismate mutase / prephenate dehydratase: pheA.
3. Phenylpyruvate => L-Phenylalanine. L-Phenylalanine + 2-Oxoglutarate <=> Phenylpyruvate + L-Glutamate (R00694, EC 2.6.1.57, 2.6.1.9). Catalysed by histidinol-phosphate aminotransferase: E2K99_21205, E2K99_24780; aromatic-amino-acid transaminase: E2K99_16240, E2K99_22945.

Citrate cycle, first carbon oxidation, oxaloacetate => 2-oxoglutarate (module M00010, complete in this genome):
1. Oxaloacetate + Acetyl-CoA => Citrate. Citrate + CoA <=> Acetyl-CoA + H2O + Oxaloacetate (R00351, EC 2.3.3.1, 2.3.3.5). Catalysed by citrate synthase: E2K99_13175, gltA (E2K99_15275); 2-methylcitrate synthase: prpC (E2K99_16065).
2. Citrate => Isocitrate. Citrate <=> cis-Aconitate + H2O (R01325, EC 4.2.1.3). Catalysed by aconitate hydratase: acnA (E2K99_15325). Then: Isocitrate <=> cis-Aconitate + H2O (R01900, EC 4.2.1.3). Catalysed by aconitate hydratase: acnA. Alternatively: Citrate <=> Isocitrate (R01324, EC 4.2.1.3). Catalysed by aconitate hydratase: acnA.
3. Isocitrate => 2-Oxoglutarate. Isocitrate + NADP+ <=> Oxalosuccinate + NADPH + H+ (R01899, EC 1.1.1.42). Catalysed by isocitrate dehydrogenase: E2K99_06995, E2K99_13350. Then: Oxalosuccinate <=> 2-Oxoglutarate + CO2 (R00268, EC 1.1.1.42). Catalysed by isocitrate dehydrogenase: E2K99_06995, E2K99_13350. Alternatively: Isocitrate + NADP+ <=> 2-Oxoglutarate + CO2 + NADPH + H+ (R00267, EC 1.1.1.42). Catalysed by isocitrate dehydrogenase: E2K99_06995, E2K99_13350.

Proline biosynthesis, glutamate => proline (module M00015, complete in this genome):
1. L-Glutamate => L-Glutamyl 5-phosphate. ATP + L-Glutamate <=> ADP + L-Glutamyl 5-phosphate (R00239, EC 2.7.2.11). Catalysed by glutamate 5-kinase: E2K99_02105.
2. L-Glutamyl 5-phosphate => L-Glutamate 5-semialdehyde. L-Glutamate 5-semialdehyde + Orthophosphate + NADP+ <=> L-Glutamyl 5-phosphate + NADPH + H+ (R03313, EC 1.2.1.41). Catalysed by glutamate-5-semialdehyde dehydrogenase: E2K99_03310.
3. L-Glutamate 5-semialdehyde => (S)-1-Pyrroline-5-carboxylate. L-Glutamate 5-semialdehyde <=> (S)-1-Pyrroline-5-carboxylate + H2O (R03314). Non-enzymatic.
4. (S)-1-Pyrroline-5-carboxylate => L-Proline. L-Proline + NADP+ <=> (S)-1-Pyrroline-5-carboxylate + NADPH + H+ (R01251, EC 1.5.1.2). Catalysed by pyrroline-5-carboxylate reductase: E2K99_19445.

Arginine biosynthesis, ornithine => arginine (module M00844, complete in this genome):
1. Carbamoyl phosphate + L-Ornithine => L-Citrulline. Carbamoyl phosphate + L-Ornithine <=> Orthophosphate + L-Citrulline (R01398, EC 2.1.3.3). Catalysed by ornithine carbamoyltransferase: argF (E2K99_07200).
2. L-Citrulline + L-Aspartate => N-(L-Arginino)succinate. ATP + L-Citrulline + L-Aspartate <=> AMP + Diphosphate + N-(L-Arginino)succinate (R01954, EC 6.3.4.5). Catalysed by argininosuccinate synthase: argG (E2K99_07195).
3. N-(L-Arginino)succinate => L-Arginine + Fumarate. N-(L-Arginino)succinate <=> Fumarate + L-Arginine (R01086, EC 4.3.2.1). Catalysed by argininosuccinate lyase: E2K99_06310, argH (E2K99_15005).

Methionine biosynthesis, aspartate => homoserine => methionine (module M00017, partly present):
1. L-Aspartate => 4-Phospho-L-aspartate. Reaction R00480 (E2K99_11190), as in step 1 of module M00016.
2. 4-Phospho-L-aspartate => L-Aspartate 4-semialdehyde. Reaction R02291 (asd), as in step 2 of module M00016.
3. L-Aspartate 4-semialdehyde => L-Homoserine. Reaction R01773 (E2K99_10940), as in step 3 of module M00018. Alternatively: Reaction R01775 (E2K99_10940), as in step 3 of module M00018.
4. L-Homoserine => O-Succinyl-L-homoserine. Succinyl-CoA + L-Homoserine <=> CoA + O-Succinyl-L-homoserine (R01777, EC 2.3.1.46). Catalysed by homoserine O-acetyltransferase/O-succinyltransferase: E2K99_00665, E2K99_05015.
5. O-Succinyl-L-homoserine => L-Cystathionine. Reaction R03260.
6. From the product of step 3: L-Homoserine => O-Phospho-L-homoserine. Reaction R01771 (E2K99_02545), as in step 4 of module M00018.
7. O-Phospho-L-homoserine => L-Cystathionine. Reaction R13363.
8. L-Cystathionine => L-Homocysteine. L-Cystathionine + H2O <=> L-Homocysteine + Ammonia + Pyruvate (R01286, EC 4.4.1.13). Catalysed by cysteine-S-conjugate beta-lyase: E2K99_12600, E2K99_15380.
9. L-Homocysteine => L-Methionine. 5-Methyltetrahydrofolate + L-Homocysteine <=> Tetrahydrofolate + L-Methionine (R00946, EC 2.1.1.13). Catalysed by 5-methyltetrahydrofolate--homocysteine methyltransferase: metH (E2K99_22445). Alternatively: 5-Methyltetrahydropteroyltri-L-glutamate + L-Homocysteine <=> Tetrahydropteroyltri-L-glutamate + L-Methionine (R04405, EC 2.1.1.14). Catalysed by 5-methyltetrahydropteroyltriglutamate--homocysteine methyltransferase: E2K99_03225.

Shikimate pathway, phosphoenolpyruvate + erythrose-4P => chorismate (module M00022, partly present):
1. Phosphoenolpyruvate + D-Erythrose 4-phosphate => 2-Dehydro-3-deoxy-D-arabino-heptonate 7-phosphate. Phosphoenolpyruvate + D-Erythrose 4-phosphate + H2O <=> 2-Dehydro-3-deoxy-D-arabino-heptonate 7-phosphate + Orthophosphate (R01826, EC 2.5.1.54). Catalysed by 3-deoxy-7-phosphoheptulonate synthase: aroG (E2K99_07160).
2. 2-Dehydro-3-deoxy-D-arabino-heptonate 7-phosphate => 3-Dehydroquinate. 2-Dehydro-3-deoxy-D-arabino-heptonate 7-phosphate <=> 3-Dehydroquinate + Orthophosphate (R03083, EC 4.2.3.4). Catalysed by shikimate kinase / 3-dehydroquinate synthase: aroB (E2K99_21670).
3. 3-Dehydroquinate => 3-Dehydroshikimate. 3-Dehydroquinate <=> 3-Dehydroshikimate + H2O (R03084, EC 4.2.1.10). Catalysed by 3-dehydroquinate dehydratase II: aroQ (E2K99_02240).
4. 3-Dehydroshikimate => Shikimate. Shikimate + NADP+ <=> 3-Dehydroshikimate + NADPH + H+ (R02413, EC 1.1.1.25). Catalysed by shikimate dehydrogenase: aroE (E2K99_02280).
5. Shikimate => Shikimate 3-phosphate. ATP + Shikimate <=> ADP + Shikimate 3-phosphate (R02412, EC 2.7.1.71). Catalysed by shikimate kinase / 3-dehydroquinate synthase: aroB.
6. Shikimate 3-phosphate => 5-O-(1-Carboxyvinyl)-3-phosphoshikimate. Reaction R03460.
7. 5-O-(1-Carboxyvinyl)-3-phosphoshikimate => Chorismate. 5-O-(1-Carboxyvinyl)-3-phosphoshikimate <=> Chorismate + Orthophosphate (R01714, EC 4.2.3.5). Catalysed by chorismate synthase: aroC (E2K99_17000).

Isoleucine biosynthesis, pyruvate => 2-oxobutanoate (module M00535, partly present):
1. Pyruvate => (R)-2-Methylmalate. Reaction R07399.
2. (R)-2-Methylmalate => 2-Methylmaleate. (R)-2-Methylmalate <=> 2-Methylmaleate + H2O (R03896, EC 4.2.1.35). Catalysed by 3-isopropylmalate/(R)-2-methylmalate dehydratase large subunit: leuC (E2K99_16990); 3-isopropylmalate/(R)-2-methylmalate dehydratase small subunit: leuD (E2K99_16980).
3. 2-Methylmaleate => D-erythro-3-Methylmalate. 2-Methylmaleate + H2O <=> D-erythro-3-Methylmalate (R03898, EC 4.2.1.35). Catalysed by 3-isopropylmalate/(R)-2-methylmalate dehydratase large subunit: leuC; 3-isopropylmalate/(R)-2-methylmalate dehydratase small subunit: leuD.
4. D-erythro-3-Methylmalate => 2-Oxobutanoate. 2-Oxobutanoate + CO2 + NADH + H+ <=> D-erythro-3-Methylmalate + NAD+ (R00994, EC 1.1.1.85). Catalysed by 3-isopropylmalate dehydrogenase: leuB (E2K99_16975).

Further reactions:
- N-Acetyl-L-citrulline => L-Citrulline. N-Acetyl-L-citrulline + H2O <=> Acetate + L-Citrulline (R09107, EC 3.5.1.16). Catalysed by acetylornithine deacetylase: argE.
- L-Threonine => 2-Oxobutanoate. L-Threonine <=> 2-Oxobutanoate + Ammonia (R00996, EC 4.3.1.19). Catalysed by threonine dehydratase: E2K99_00270, E2K99_09160, ilvA (E2K99_20070).
- L-Methionine => S-Adenosyl-L-methionine. Orthophosphate + Diphosphate + S-Adenosyl-L-methionine <=> ATP + L-Methionine + H2O (R00177, EC 2.5.1.6). Catalysed by S-adenosylmethionine synthetase: E2K99_22135.
- S-Adenosyl-L-homocysteine => S-Ribosyl-L-homocysteine. S-Adenosyl-L-homocysteine + H2O <=> S-Ribosyl-L-homocysteine + Adenine (R00194, EC 3.2.2.9). Catalysed by adenosylhomocysteine nucleosidase: E2K99_22450.
- L-Arginine => L-Ornithine + Urea. L-Arginine + H2O <=> L-Ornithine + Urea (R00551, EC 3.5.3.1). Catalysed by arginase: rocF (E2K99_00315).
- D-Fructose 1,6-bisphosphate <=> D-Glyceraldehyde 3-phosphate. D-Fructose 1,6-bisphosphate <=> Glycerone phosphate + D-Glyceraldehyde 3-phosphate (R01068, EC 4.1.2.13). Catalysed by fructose-bisphosphate aldolase, class II: E2K99_03700.
- 3-(4-Hydroxyphenyl)pyruvate => L-Tyrosine. L-Tyrosine + 2-Oxoglutarate <=> 3-(4-Hydroxyphenyl)pyruvate + L-Glutamate (R00734, EC 2.6.1.57, 2.6.1.9). Catalysed by histidinol-phosphate aminotransferase: E2K99_21205, E2K99_24780; aromatic-amino-acid transaminase: E2K99_16240, E2K99_22945.
- Prephenate => L-Arogenate. Oxaloacetate + L-Arogenate <=> L-Aspartate + Prephenate (R01731, EC 2.6.1.57). Catalysed by aromatic-amino-acid transaminase: E2K99_16240, E2K99_22945.
- L-Arogenate => L-Phenylalanine. L-Arogenate <=> L-Phenylalanine + H2O + CO2 (R00691, EC 4.2.1.51, 4.2.1.91). Catalysed by cyclohexadienyl dehydratase: E2K99_22490; chorismate mutase / prephenate dehydratase: pheA.
- L-Serine => O-Acetyl-L-serine. L-Serine + Acetyl-CoA <=> O-Acetyl-L-serine + CoA (R00586, EC 2.3.1.30). Catalysed by serine O-acetyltransferase: E2K99_08000, cysE (E2K99_09480), E2K99_10185.
- D-Ribose 5-phosphate => 5-Phospho-alpha-D-ribose 1-diphosphate. ATP + D-Ribose 5-phosphate <=> AMP + 5-Phospho-alpha-D-ribose 1-diphosphate (R01049, EC 2.7.6.1). Catalysed by ribose-phosphate pyrophosphokinase: E2K99_20130.
- 3-Methyl-2-oxobutanoic acid => alpha-Isopropylmalate. alpha-Isopropylmalate + CoA <=> Acetyl-CoA + 3-Methyl-2-oxobutanoic acid + H2O (R01213, EC 2.3.3.13). Catalysed by 2-isopropylmalate synthase: leuA (E2K99_17785).
- alpha-Isopropylmalate => (2R,3S)-3-Isopropylmalate. (2R,3S)-3-Isopropylmalate <=> alpha-Isopropylmalate (R10170, EC 4.2.1.33). Catalysed by 3-isopropylmalate/(R)-2-methylmalate dehydratase large subunit: leuC; 3-isopropylmalate/(R)-2-methylmalate dehydratase small subunit: leuD.
- (2R,3S)-3-Isopropylmalate => 4-Methyl-2-oxopentanoate. (2R,3S)-3-Isopropylmalate + NAD+ <=> 4-Methyl-2-oxopentanoate + CO2 + NADH + H+ (R10052, EC 1.1.1.85). Catalysed by 3-isopropylmalate dehydrogenase: leuB.
- L-Glutamine => L-Glutamate. 2 L-Glutamate + NADP+ <=> L-Glutamine + 2-Oxoglutarate + NADPH + H+ (R00114, EC 1.4.1.13). Catalysed by glutamate synthase (NADPH) large chain: E2K99_20150; glutamate synthase (NADPH) small chain: E2K99_20145.
- L-Threonine <=> Glycine. L-Threonine <=> Glycine + Acetaldehyde (R00751, EC 4.1.2.48). Catalysed by threonine aldolase: ltaE (E2K99_06250).
- Glycine <=> L-Serine. 5,10-Methylenetetrahydrofolate + Glycine + H2O <=> Tetrahydrofolate + L-Serine (R00945, EC 2.1.2.1). Catalysed by glycine hydroxymethyltransferase: E2K99_05965.
- L-Serine => Pyruvate. L-Serine <=> Pyruvate + Ammonia (R00220, EC 4.3.1.19). Catalysed by threonine dehydratase: E2K99_00270, E2K99_09160, ilvA.
- L-Ornithine => L-Proline. L-Ornithine <=> L-Proline + Ammonia (R00671, EC 4.3.1.12). Catalysed by ornithine cyclodeaminase: E2K99_00310.
- 2-Oxoglutarate <=> L-Glutamate. L-Alanine + 2-Oxoglutarate <=> Pyruvate + L-Glutamate (R00258, EC 2.6.1.2). Catalysed by alanine-synthesizing transaminase: E2K99_10935.
- (S)-1-Pyrroline-5-carboxylate => L-Proline. L-Proline + NAD+ <=> (S)-1-Pyrroline-5-carboxylate + NADH + H+ (R01248, EC 1.5.1.2). Catalysed by pyrroline-5-carboxylate reductase: E2K99_19445.
- L-Phenylalanine => L-Tyrosine. Tetrahydrobiopterin + L-Phenylalanine + Oxygen <=> Dihydrobiopterin + L-Tyrosine + H2O (R01795, EC 1.14.16.1). Catalysed by phenylalanine-4-hydroxylase: E2K99_22085.
- O-Acetyl-L-serine => S-Sulfo-L-cysteine. O-Acetyl-L-serine + Thiosulfate <=> S-Sulfo-L-cysteine + Acetate (R03132, EC 2.5.1.144). Catalysed by S-sulfo-L-cysteine synthase (O-acetyl-L-serine-dependent): cysM (E2K99_04505).
- L-Histidinol => L-Histidine. L-Histidinol + 2 NAD+ + H2O <=> L-Histidine + 2 NADH + 2 H+ (R01158, EC 1.1.1.23). Catalysed by histidinol dehydrogenase: hisD.
- L-Leucine <=> 4-Methyl-2-oxopentanoate. L-Leucine + 2-Oxoglutarate <=> 4-Methyl-2-oxopentanoate + L-Glutamate (R01090, EC 2.6.1.42). Catalysed by branched-chain amino acid aminotransferase: E2K99_03675.

Modules complete in this genome:
- Valine/isoleucine biosynthesis, pyruvate => valine / 2-oxobutanoate => isoleucine (M00019)
- Serine biosynthesis, glycerate-3P => serine (M00020)
- Tryptophan biosynthesis, chorismate => tryptophan (M00023)
- Phenylalanine biosynthesis, chorismate => phenylpyruvate => phenylalanine (M00024)
- Histidine biosynthesis, PRPP => histidine (M00026)
- Ornithine biosynthesis, glutamate => ornithine (M00028)
- Citrate cycle, first carbon oxidation, oxaloacetate => 2-oxoglutarate (M00010)
- Glycolysis, core module involving three-carbon compounds (M00002)
- PRPP biosynthesis, ribose-5P => PRPP (M00005)
- Pentose phosphate pathway, non-oxidative phase, fructose-6P => ribose-5P (M00007)
- Proline biosynthesis, glutamate => proline (M00015)
- Lysine biosynthesis, succinyl-DAP pathway, aspartate => lysine (M00016)
- Threonine biosynthesis, aspartate => homoserine => threonine (M00018)
- Isoleucine biosynthesis, threonine => 2-oxobutanoate => isoleucine (M00570)
- Leucine biosynthesis, 2-oxoisovalerate => 2-oxoisocaproate (M00432)
- Arginine biosynthesis, ornithine => arginine (M00844)
